Prochlorococcus marinus subsp. pastoris str. CCMP1986 SEED model (ModelSEED/ProjectNotebooks): NAD and NADP cofactor biosynthesis global
Organism: Prochlorococcus marinus subsp. pastoris str. CCMP1986
8 reactions and 8 genes.

1. ADPribose ribophosphohydrolase (rxn00775), EC 3.6.1.13
   H2O + ADPribose => AMP + ribose-5-phosphate  (cytosol)
   Genes: peg.284

2. L-aspartate oxidase (rxn00338), EC 1.4.3.16
   O2 + L-Aspartate => H2O2 + H+ + Iminoaspartate  (cytosol)
   Genes: peg.100

3. quinolinate synthase (rxn02988), EC 2.5.1.72
   Glycerone-phosphate + Iminoaspartate => 2 H2O + Phosphate + H+ + Quinolinate  (cytosol)
   Genes: peg.675

4. Nicotinate-nucleotide:pyrophosphate phosphoribosyltransferase (rxn02402), EC 2.4.2.19
   2 H+ + PRPP + Quinolinate => CO2 + PPi + Nicotinate ribonucleotide  (cytosol)
   Genes: peg.188

5. ATP:nicotinamide-nucleotide adenylyltransferase (rxn02155), EC 2.7.7.1
   ATP + Nicotinate ribonucleotide <=> PPi + Deamido-NAD  (cytosol)
   Genes: peg.1441

6. Deamino-NAD+:ammonia ligase (AMP-forming) (rxn00138), EC 6.3.1.5
   ATP + NH3 + Deamido-NAD => NAD + PPi + AMP  (cytosol)
   Genes: peg.1442

7. Deamido-NAD+:L-glutamine amido-ligase (AMP-forming) (rxn00190), EC 6.3.5.1
   H2O + ATP + L-Glutamine + Deamido-NAD => NAD + PPi + AMP + L-Glutamate  (cytosol)
   Genes: peg.1442

8. ATP:NAD+ 2'-phosphotransferase (rxn00077), EC 2.7.1.23
   ATP + NAD <=> NADP + ADP  (cytosol)
   Genes: (peg.1265) or (peg.156)